Transport, periplasmatic in Escherichia coli 99 1775 (part 5 of 6)
Subsystem of AGORA2 Escherichia coli 99 1775, a genome-scale metabolic model of Escherichia coli 99 1775, version 2.01. It holds 1131 reactions.

reaction | equation | compartment | EC | gene rule | PMID
MQN7tepp: Menaquinone 7 secretion, periplasmatic | Menaquinone 7 [cytosol] → Menaquinone 7 [periplasm] | several | - | - | -
MQN7tex: Menaquinone 7 diffusion extracellular to periplasm | Menaquinone 7 [extracellular space] ⇌ Menaquinone 7 [periplasm] | several | - | - | -
MRPHN_3GLCtex: Morphine 3-Glucuronide diffusion extracellular to periplasm | Morphine 3-Glucuronide [extracellular space] ⇌ Morphine 3-Glucuronide [periplasm] | several | - | - | -
MRPHN_3GLCt2pp: Glucuronate transport in via proton symport Morphine 3-Glucuronide, periplasmatic | H+ [periplasm] + Morphine 3-Glucuronide [periplasm] → H+ [cytosol] + Morphine 3-Glucuronide [cytosol] | several | - | - | -
MRPHN_6GLCtex: Morphine 6-Glucuronide diffusion extracellular to periplasm | Morphine 6-Glucuronide [extracellular space] ⇌ Morphine 6-Glucuronide [periplasm] | several | - | - | -
MRPHN_6GLCt2pp: Glucuronate transport in via proton symport Morphine 6-Glucuronide, periplasmatic | H+ [periplasm] + Morphine 6-Glucuronide [periplasm] → H+ [cytosol] + Morphine 6-Glucuronide [cytosol] | several | - | - | -
MRPHNtepp: beta-glucuronidase reaction product export Morphine, periplasmatic | Morphine [cytosol] → Morphine [periplasm] | several | - | - | -
MRPHNtex: Morphine diffusion extracellular to periplasm | Morphine [extracellular space] ⇌ Morphine [periplasm] | several | - | - | -
MSO3tex: methanesulfonate diffusion extracellular to periplasm | methanesulfonate [extracellular space] ⇌ methanesulfonate [periplasm] | several | - | - | -
MSO3abcpp: methanesulfonate transport via ABC system (periplasm), periplasmatic | ATP [cytosol] + H2O [cytosol] + methanesulfonate [periplasm] → ADP [cytosol] + H+ [cytosol] + methanesulfonate [cytosol] + phosphate [cytosol] | several | - | - | -
MTHFTepp: Transport of Thf, Extracellular , periplasmatic | 5-Methyltetrahydrofolate [cytosol] → 5-Methyltetrahydrofolate [periplasm] | several | - | - | -
MTZ_GLCtex: Metronidazole Beta-D-Glucuronide diffusion extracellular to periplasm | Metronidazole Beta-D-Glucuronide [extracellular space] ⇌ Metronidazole Beta-D-Glucuronide [periplasm] | several | - | - | -
MTZ_GLCt2pp: Glucuronate transport in via proton symport Metronidazole Beta-D-Glucuronide, periplasmatic | H+ [periplasm] + Metronidazole Beta-D-Glucuronide [periplasm] → H+ [cytosol] + Metronidazole Beta-D-Glucuronide [cytosol] | several | - | - | -
MTZtepp: beta-glucuronidase reaction product export Metronidazole, periplasmatic | Metronidazole [cytosol] → Metronidazole [periplasm] | several | - | - | -
MTZtex: Metronidazole diffusion extracellular to periplasm | Metronidazole [extracellular space] ⇌ Metronidazole [periplasm] | several | - | - | -
NA1tex: Sodium diffusion extracellular to periplasm | Sodium [extracellular space] ⇌ Sodium [periplasm] | several | - | - | -
NACt2rpp: Nicotinic acid transport by proton symport reversible, periplasmatic | H+ [cytosol] + Nicotinate [cytosol] ⇌ H+ [periplasm] + Nicotinate [periplasm] | several | - | - | -
NACtex: Nicotinate diffusion extracellular to periplasm | Nicotinate [extracellular space] ⇌ Nicotinate [periplasm] | several | - | - | -
NAt3_1pp: Sodium Proton Antiporter (H:Na Is 1:1), periplasmatic | H+ [periplasm] + Sodium [cytosol] ⇌ H+ [cytosol] + Sodium [periplasm] | several | - | - | -
NCAMt2rpp: Nicotinamide transport by proton symport reversible, periplasmatic | H+ [cytosol] + Nicotinamide [cytosol] ⇌ H+ [periplasm] + Nicotinamide [periplasm] | several | - | - | -
NCAMtex: Nicotinamide diffusion extracellular to periplasm | Nicotinamide [extracellular space] ⇌ Nicotinamide [periplasm] | several | - | - | -
NCHLPHNCLtex: Nitrosochloramphenicol diffusion extracellular to periplasm | Nitrosochloramphenicol [extracellular space] ⇌ Nitrosochloramphenicol [periplasm] | several | - | - | -
NH4tbpp: Transport of Ammonium ion, periplasmatic | Ammonium [periplasm] ⇌ Ammonium [cytosol] | several | - | - | -
NH4tex: Ammonium diffusion extracellular to periplasm | Ammonium [extracellular space] ⇌ Ammonium [periplasm] | several | - | - | -
NMNtex: NMN diffusion extracellular to periplasm | NMN [extracellular space] ⇌ NMN [periplasm] | several | - | - | -
NMNPpp: NMN permease, periplasmatic | NMN [periplasm] → NMN [cytosol] | several | - | - | -
NO2tex: Nitrite diffusion extracellular to periplasm | Nitrite [extracellular space] ⇌ Nitrite [periplasm] | several | - | - | -
NO2t2pp: nitrite transport in via proton symport, irreversible, periplasmatic | H+ [periplasm] + Nitrite [periplasm] → H+ [cytosol] + Nitrite [cytosol] | several | - | - | -
NO3t7pp: nitrate transport in via nitrite antiport, periplasmatic | Nitrite [cytosol] + Nitrate [periplasm] → Nitrite [periplasm] + Nitrate [cytosol] | several | - | - | -
NO3tex: Nitrate diffusion extracellular to periplasm | Nitrate [extracellular space] ⇌ Nitrate [periplasm] | several | - | - | -
NO3abcpp: nitrate transport via ABC system, periplasmatic | ATP [cytosol] + H2O [cytosol] + Nitrate [periplasm] → ADP [cytosol] + H+ [cytosol] + Nitrate [cytosol] + phosphate [cytosol] | several | 3.6.3.26 | - | -
NO3t2pp: nitrate transport in via proton symport, periplasmatic | H+ [periplasm] + Nitrate [periplasm] → H+ [cytosol] + Nitrate [cytosol] | several | - | - | -
NSLDP_M5_GLCtex: Nisoldipine (M5) Glucuronide diffusion extracellular to periplasm | Nisoldipine (M5) Glucuronide [extracellular space] ⇌ Nisoldipine (M5) Glucuronide [periplasm] | several | - | - | -
NSLDP_M5_GLCt2pp: Glucuronate transport in via proton symport Nisoldipine (M5) Glucuronide, periplasmatic | H+ [periplasm] + Nisoldipine (M5) Glucuronide [periplasm] → H+ [cytosol] + Nisoldipine (M5) Glucuronide [cytosol] | several | - | - | -
NSLDP_M5tepp: beta-glucuronidase reaction product export Nisoldipine (M5), periplasmatic | Nisoldipine (M5) [cytosol] → Nisoldipine (M5) [periplasm] | several | - | - | -
NSLDP_M5tex: Nisoldipine (M5) diffusion extracellular to periplasm | Nisoldipine (M5) [extracellular space] ⇌ Nisoldipine (M5) [periplasm] | several | - | - | -
NVERP_GLCtex: Norverapamil Glucuronide diffusion extracellular to periplasm | Norverapamil Glucuronide [extracellular space] ⇌ Norverapamil Glucuronide [periplasm] | several | - | - | -
NVERP_GLCt2pp: Glucuronate transport in via proton symport Norverapamil Glucuronide, periplasmatic | H+ [periplasm] + Norverapamil Glucuronide [periplasm] → H+ [cytosol] + Norverapamil Glucuronide [cytosol] | several | - | - | -
NVERPtex: Norverapamil diffusion extracellular to periplasm | Norverapamil [extracellular space] ⇌ Norverapamil [periplasm] | several | - | - | -
NZPtex: Nitrazepam, Benzalin, Neozepam diffusion extracellular to periplasm | Nitrazepam, Benzalin, Neozepam [extracellular space] ⇌ Nitrazepam, Benzalin, Neozepam [periplasm] | several | - | - | -
N_OH_PHTN_GLCtex: N-Hydroxylated Phenacetin Glucuronide diffusion extracellular to periplasm | N-Hydroxylated Phenacetin Glucuronide [extracellular space] ⇌ N-Hydroxylated Phenacetin Glucuronide [periplasm] | several | - | - | -
N_OH_PHTN_GLCt2pp: Glucuronate transport in via proton symport N-Hydroxylated Phenacetin Glucuronide, periplasmatic | N-Hydroxylated Phenacetin Glucuronide [periplasm] + H+ [periplasm] → N-Hydroxylated Phenacetin Glucuronide [cytosol] + H+ [cytosol] | several | - | - | -
N_OH_PHTNtepp: beta-glucuronidase reaction product export N-Hydroxylated Phenacetin, periplasmatic | N-Hydroxylated Phenacetin [cytosol] → N-Hydroxylated Phenacetin [periplasm] | several | - | - | -
N_OH_PHTNtex: N-Hydroxylated Phenacetin diffusion extracellular to periplasm | N-Hydroxylated Phenacetin [extracellular space] ⇌ N-Hydroxylated Phenacetin [periplasm] | several | - | - | -
O2t5ipp: O2 transport in via diffusion, periplasmatic | O2 [periplasm] → O2 [cytosol] | several | - | - | -
O2tex: O2 diffusion extracellular to periplasm | O2 [extracellular space] ⇌ O2 [periplasm] | several | - | - | -
OCDCAtex: octadecanoate (n-C18:0) diffusion extracellular to periplasm | octadecanoate (n-C18:0) [extracellular space] ⇌ octadecanoate (n-C18:0) [periplasm] | several | - | - | -
OCDCAt2pp: Octadecanoate transport via proton symport, periplasmatic | H+ [periplasm] + octadecanoate (n-C18:0) [periplasm] → H+ [cytosol] + octadecanoate (n-C18:0) [cytosol] | several | - | - | -
ODSM_EGLTMN_GLCtex: O-Desmethylepigalantamine Glucuronide diffusion extracellular to periplasm | O-Desmethylepigalantamine Glucuronide [extracellular space] ⇌ O-Desmethylepigalantamine Glucuronide [periplasm] | several | - | - | -
ODSM_EGLTMN_GLCt2pp: Glucuronate transport in via proton symport O-Desmethylepigalantamine Glucuronide, periplasmatic | H+ [periplasm] + O-Desmethylepigalantamine Glucuronide [periplasm] → H+ [cytosol] + O-Desmethylepigalantamine Glucuronide [cytosol] | several | - | - | -
ODSM_EGLTMNtepp: beta-glucuronidase reaction product export O-Desmethylepigalantamine, periplasmatic | O-Desmethylepigalantamine [cytosol] → O-Desmethylepigalantamine [periplasm] | several | - | - | -
ODSM_EGLTMNtex: O-Desmethylepigalantamine diffusion extracellular to periplasm | O-Desmethylepigalantamine [extracellular space] ⇌ O-Desmethylepigalantamine [periplasm] | several | - | - | -
ODSM_GLTMN_GLCtex: O-Desmethylgalantamine Glucuronide diffusion extracellular to periplasm | O-Desmethylgalantamine Glucuronide [extracellular space] ⇌ O-Desmethylgalantamine Glucuronide [periplasm] | several | - | - | -
ODSM_GLTMN_GLCt2pp: Glucuronate transport in via proton symport O-Desmethylgalantamine Glucuronide, periplasmatic | H+ [periplasm] + O-Desmethylgalantamine Glucuronide [periplasm] → H+ [cytosol] + O-Desmethylgalantamine Glucuronide [cytosol] | several | - | - | -
ODSM_GLTMNtepp: beta-glucuronidase reaction product export O-Desmethylgalantamine, periplasmatic | O-Desmethylgalantamine [cytosol] → O-Desmethylgalantamine [periplasm] | several | - | - | -
ODSM_GLTMNtex: O-Desmethylgalantamine diffusion extracellular to periplasm | O-Desmethylgalantamine [extracellular space] ⇌ O-Desmethylgalantamine [periplasm] | several | - | - | -
OH_ETR_GLCtex: Etravarine Monohydroxylated Glucuronide (M7) diffusion extracellular to periplasm | Etravarine Monohydroxylated Glucuronide (M7) [extracellular space] ⇌ Etravarine Monohydroxylated Glucuronide (M7) [periplasm] | several | - | - | -
OH_ETR_GLCt2pp: Glucuronate transport in via proton symport Etravarine Monohydroxylated Glucuronide (M7), periplasmatic | H+ [periplasm] + Etravarine Monohydroxylated Glucuronide (M7) [periplasm] → H+ [cytosol] + Etravarine Monohydroxylated Glucuronide (M7) [cytosol] | several | - | - | -
OH_ETRtepp: beta-glucuronidase reaction product export Etravarine Monohydroxylated (M1  M2  M3), periplasmatic | Etravarine Monohydroxylated (M1, M2, M3) [cytosol] → Etravarine Monohydroxylated (M1, M2, M3) [periplasm] | several | - | - | -
OH_ETRtex: Etravarine Monohydroxylated (M1, M2, M3) diffusion extracellular to periplasm | Etravarine Monohydroxylated (M1, M2, M3) [extracellular space] ⇌ Etravarine Monohydroxylated (M1, M2, M3) [periplasm] | several | - | - | -
OH_PBL_GLCtex: Phenobarbital O-Glucuronide diffusion extracellular to periplasm | Phenobarbital O-Glucuronide [extracellular space] ⇌ Phenobarbital O-Glucuronide [periplasm] | several | - | - | -
OH_PBL_GLCt2pp: Glucuronate transport in via proton symport Phenobarbital O-Glucuronide, periplasmatic | H+ [periplasm] + Phenobarbital O-Glucuronide [periplasm] → H+ [cytosol] + Phenobarbital O-Glucuronide [cytosol] | several | - | - | -
OH_PBLtepp: beta-glucuronidase reaction product export P-Hydroxyphenobarbital, periplasmatic | P-Hydroxyphenobarbital [cytosol] → P-Hydroxyphenobarbital [periplasm] | several | - | - | -
OH_PBLtex: P-Hydroxyphenobarbital diffusion extracellular to periplasm | P-Hydroxyphenobarbital [extracellular space] ⇌ P-Hydroxyphenobarbital [periplasm] | several | - | - | -
OXAtepp: Oxalate secretion by diffusion, periplasmatic | oxalate(2-) [cytosol] → oxalate(2-) [periplasm] | several | - | - | -
OXAtex: oxalate(2-) diffusion extracellular to periplasm | oxalate(2-) [extracellular space] ⇌ oxalate(2-) [periplasm] | several | - | - | -
PACtex: phenylacetate diffusion extracellular to periplasm | phenylacetate [extracellular space] ⇌ phenylacetate [periplasm] | several | - | - | -
PACt2rpp: phenylacetate transport in via proton symporter, periplasmatic | H+ [periplasm] + phenylacetate [periplasm] ⇌ H+ [cytosol] + phenylacetate [cytosol] | several | - | - | -
PBtex: Lead diffusion extracellular to periplasm | Lead [extracellular space] ⇌ Lead [periplasm] | several | - | - | -
PBtpp: Lead (Pb+2) ABC transporter, periplasmatic | ATP [cytosol] + H2O [cytosol] + Lead [cytosol] → ADP [cytosol] + H+ [cytosol] + Lead [periplasm] + phosphate [cytosol] | several | - | - | -
PCRESOLtex: p-Cresol diffusion extracellular to periplasm | p-Cresol [extracellular space] ⇌ p-Cresol [periplasm] | several | - | - | -
PCRESOLt2rpp: p-cresol transport via proton symport, periplasmatic | H+ [periplasm] + p-Cresol [periplasm] ⇌ H+ [cytosol] + p-Cresol [cytosol] | several | - | - | -
PHEMEtex: Protoheme diffusion extracellular to periplasm | Protoheme [extracellular space] ⇌ Protoheme [periplasm] | several | - | - | -
HEMEtipp: Heme transport via ABC system, periplasmatic | ATP [cytosol] + H2O [cytosol] + Protoheme [periplasm] → ADP [cytosol] + H+ [cytosol] + Protoheme [cytosol] + phosphate [cytosol] | several | - | - | -
PHE_Ltex: L-phenylalanine diffusion extracellular to periplasm | L-phenylalanine [extracellular space] ⇌ L-phenylalanine [periplasm] | several | - | - | -
PHEt2pp: L-phenylalanine transport via proton symport, periplasmatic | H+ [periplasm] + L-phenylalanine [periplasm] → H+ [cytosol] + L-phenylalanine [cytosol] | several | - | - | -
PHEtecpp: Transport of L-Phenylalanine  via Diffusion, periplasmatic | L-phenylalanine [periplasm] ⇌ L-phenylalanine [cytosol] | several | - | - | -
PHPPA_GLCtex: 3-(3-Hydroxyphenyl)Propionate Glucuronide diffusion extracellular to periplasm | 3-(3-Hydroxyphenyl)Propionate Glucuronide [extracellular space] ⇌ 3-(3-Hydroxyphenyl)Propionate Glucuronide [periplasm] | several | - | - | -
PHPPA_GLCt2pp: Glucuronate transport in via proton symport 3-(3-Hydroxyphenyl)Propionate Glucuronide, periplasmatic | H+ [periplasm] + 3-(3-Hydroxyphenyl)Propionate Glucuronide [periplasm] → H+ [cytosol] + 3-(3-Hydroxyphenyl)Propionate Glucuronide [cytosol] | several | - | - | -
PHPPAtepp: beta-glucuronidase reaction product export 3-(3-hydroxyphenyl)propionate, periplasmatic | p-hydroxyphenylpropionic acid [cytosol] → p-hydroxyphenylpropionic acid [periplasm] | several | - | - | -
PHPPAtex: p-hydroxyphenylpropionic acid diffusion extracellular to periplasm | p-hydroxyphenylpropionic acid [extracellular space] ⇌ p-hydroxyphenylpropionic acid [periplasm] | several | - | - | -
PHTN_GLCtex: Phenacetin Glucuronide diffusion extracellular to periplasm | Phenacetin Glucuronide [extracellular space] ⇌ Phenacetin Glucuronide [periplasm] | several | - | - | -
PHTN_GLCt2pp: Glucuronate transport in via proton symport Phenacetin Glucuronide, periplasmatic | H+ [periplasm] + Phenacetin Glucuronide [periplasm] → H+ [cytosol] + Phenacetin Glucuronide [cytosol] | several | - | - | -
PIMEtex: Pimelate diffusion extracellular to periplasm | Pimelate [extracellular space] ⇌ Pimelate [periplasm] | several | - | - | -
PIMEtrpp: pimelate transport via diffusion, reversible, periplasmatic | Pimelate [periplasm] ⇌ Pimelate [cytosol] | several | - | - | -
PIabcpp: phosphate transport via ABC system, periplasmatic | ATP [cytosol] + H2O [cytosol] + phosphate [periplasm] → ADP [cytosol] + H+ [cytosol] + 2 phosphate [cytosol] | several | - | - | -
PIt6bipp: PIt6b irreversible, periplasmatic | H+ [periplasm] + phosphate [periplasm] → H+ [cytosol] + phosphate [cytosol] | several | - | - | -
PIt7irpp: PIt7ir, periplasmatic | 3 Sodium [periplasm] + phosphate [periplasm] → 3 Sodium [cytosol] + phosphate [cytosol] | several | - | - | -
PItex: hydrogenphosphate diffusion extracellular to periplasm | phosphate [extracellular space] ⇌ phosphate [periplasm] | several | - | - | -
PNTO_Rtex: (R)-Pantothenate diffusion extracellular to periplasm | (R)-Pantothenate [extracellular space] ⇌ (R)-Pantothenate [periplasm] | several | - | - | -
PNTOt4pp: Pantothenate sodium symporter, periplasmatic | Sodium [periplasm] + (R)-Pantothenate [periplasm] → Sodium [cytosol] + (R)-Pantothenate [cytosol] | several | - | - | -
PPAt2rpp: Propionate transport via proton symport reversible, periplasmatic | H+ [cytosol] + Propionate [cytosol] ⇌ H+ [periplasm] + Propionate [periplasm] | several | - | - | -
PPAtex: propionate diffusion extracellular to periplasm | Propionate [extracellular space] ⇌ Propionate [periplasm] | several | - | - | -
PPItepp: Diphosphate exporter, periplasmatic | Diphosphate [cytosol] → Diphosphate [periplasm] | several | - | - | -
PPItex: Diphosphate diffusion extracellular to periplasm | Diphosphate [extracellular space] ⇌ Diphosphate [periplasm] | several | - | - | -
PPPNtex: Phenylpropanoate diffusion extracellular to periplasm | Phenylpropanoate [extracellular space] ⇌ Phenylpropanoate [periplasm] | several | - | - | -
PPPNt2rpp: 3-phenylpropionate transport via proton symport, reversible, periplasmatic | H+ [periplasm] + Phenylpropanoate [periplasm] ⇌ H+ [cytosol] + Phenylpropanoate [cytosol] | several | - | - | -
PROB_GLCtex: Probenecid Acyl Beta-D-Glucuronide diffusion extracellular to periplasm | Probenecid Acyl Beta-D-Glucuronide [extracellular space] ⇌ Probenecid Acyl Beta-D-Glucuronide [periplasm] | several | - | - | -
PROB_GLCt2pp: Glucuronate transport in via proton symport Probenecid Acyl Beta-D-Glucuronide, periplasmatic | H+ [periplasm] + Probenecid Acyl Beta-D-Glucuronide [periplasm] → H+ [cytosol] + Probenecid Acyl Beta-D-Glucuronide [cytosol] | several | - | - | -
PROBtepp: beta-glucuronidase reaction product export Probenecid, periplasmatic | Probenecid [cytosol] → Probenecid [periplasm] | several | - | - | -
PROBtex: Probenecid diffusion extracellular to periplasm | Probenecid [extracellular space] ⇌ Probenecid [periplasm] | several | - | - | -
PRONT_GLCtex: Prontosil Glucuronide diffusion extracellular to periplasm | Prontosil Glucuronide [extracellular space] ⇌ Prontosil Glucuronide [periplasm] | several | - | - | -
PRONT_GLCt2pp: Glucuronate transport in via proton symport Prontosil Glucuronide, periplasmatic | H+ [periplasm] + Prontosil Glucuronide [periplasm] → H+ [cytosol] + Prontosil Glucuronide [cytosol] | several | - | - | -
PRONTtepp: beta-glucuronidase reaction product export Prontosil, periplasmatic | Prontosil [cytosol] → Prontosil [periplasm] | several | - | - | -
PRONTtex: Prontosil diffusion extracellular to periplasm | Prontosil [extracellular space] ⇌ Prontosil [periplasm] | several | - | - | -
PROPL_GLCtex: Propranolol Glucuronide diffusion extracellular to periplasm | Propranolol Glucuronide [extracellular space] ⇌ Propranolol Glucuronide [periplasm] | several | - | - | -
PROPL_GLCt2pp: Glucuronate transport in via proton symport Propranolol Glucuronide, periplasmatic | H+ [periplasm] + Propranolol Glucuronide [periplasm] → H+ [cytosol] + Propranolol Glucuronide [cytosol] | several | - | - | -
PROPLtepp: beta-glucuronidase reaction product export Propranolol, periplasmatic | Propranolol [cytosol] → Propranolol [periplasm] | several | - | - | -
PROPLtex: Propranolol diffusion extracellular to periplasm | Propranolol [extracellular space] ⇌ Propranolol [periplasm] | several | - | - | -
PRO_Ltex: L-proline diffusion extracellular to periplasm | L-proline [extracellular space] ⇌ L-proline [periplasm] | several | - | - | -
PROPAT4tepp: Transport of Proline via Pat4, periplasmatic | L-proline [periplasm] ⇌ L-proline [cytosol] | several | - | - | -
PROabcpp: L-proline transport via ABC system, periplasmatic | ATP [cytosol] + H2O [cytosol] + L-proline [periplasm] → ADP [cytosol] + H+ [cytosol] + phosphate [cytosol] + L-proline [cytosol] | several | - | - | -
PROt2pp: L proline transport in via proton symport, periplasmatic | H+ [periplasm] + L-proline [periplasm] → H+ [cytosol] + L-proline [cytosol] | several | - | - | -
PROt4pp: Na+/Proline-L Symporter, periplasmatic | Sodium [periplasm] + L-proline [periplasm] → Sodium [cytosol] + L-proline [cytosol] | several | - | - | -
PRX_MII_GLCtex: Paroxetine Mii Glucuronide diffusion extracellular to periplasm | Paroxetine Mii Glucuronide [extracellular space] ⇌ Paroxetine Mii Glucuronide [periplasm] | several | - | - | -
PRX_MII_GLCt2pp: Glucuronate transport in via proton symport Paroxetine Mii Glucuronide, periplasmatic | H+ [periplasm] + Paroxetine Mii Glucuronide [periplasm] → H+ [cytosol] + Paroxetine Mii Glucuronide [cytosol] | several | - | - | -
PRX_MIItepp: beta-glucuronidase reaction product export Paroxetine Mii, periplasmatic | Paroxetine Mii [cytosol] → Paroxetine Mii [periplasm] | several | - | - | -
PRX_MIItex: Paroxetine Mii diffusion extracellular to periplasm | Paroxetine Mii [extracellular space] ⇌ Paroxetine Mii [periplasm] | several | - | - | -
PRX_MI_GLCtex: Paroxetine Mi Glucuronide diffusion extracellular to periplasm | Paroxetine Mi Glucuronide [extracellular space] ⇌ Paroxetine Mi Glucuronide [periplasm] | several | - | - | -
PRX_MI_GLCt2pp: Glucuronate transport in via proton symport Paroxetine Mi Glucuronide, periplasmatic | H+ [periplasm] + Paroxetine Mi Glucuronide [periplasm] → H+ [cytosol] + Paroxetine Mi Glucuronide [cytosol] | several | - | - | -
PRX_MItepp: beta-glucuronidase reaction product export Paroxetine Mi, periplasmatic | Paroxetine Mi [cytosol] → Paroxetine Mi [periplasm] | several | - | - | -
PRX_MItex: Paroxetine Mi diffusion extracellular to periplasm | Paroxetine Mi [extracellular space] ⇌ Paroxetine Mi [periplasm] | several | - | - | -
PTVSTGLUCtex: pitavastatin-glucuronide diffusion extracellular to periplasm | pitavastatin-glucuronide [extracellular space] ⇌ pitavastatin-glucuronide [periplasm] | several | - | - | -
PTVSTGLUCt2pp: Glucuronate transport in via proton symport pitavastatin-glucuronide, periplasmatic | H+ [periplasm] + pitavastatin-glucuronide [periplasm] → H+ [cytosol] + pitavastatin-glucuronide [cytosol] | several | - | - | -
PTVSTtepp: beta-glucuronidase reaction product export pitavastatin, periplasmatic | pitavastatin [cytosol] → pitavastatin [periplasm] | several | - | - | -
PTVSTtex: pitavastatin diffusion extracellular to periplasm | pitavastatin [extracellular space] ⇌ pitavastatin [periplasm] | several | - | - | -
PVSGLUCtex: pravastatin glucuronide diffusion extracellular to periplasm | pravastatin glucuronide [extracellular space] ⇌ pravastatin glucuronide [periplasm] | several | - | - | -
PVSGLUCt2pp: Glucuronate transport in via proton symport pravastatin glucuronide, periplasmatic | H+ [periplasm] + pravastatin glucuronide [periplasm] → H+ [cytosol] + pravastatin glucuronide [cytosol] | several | - | - | -
PVStepp: beta-glucuronidase reaction product export pravastatin, periplasmatic | pravastatin [cytosol] → pravastatin [periplasm] | several | - | - | -
PVStex: pravastatin diffusion extracellular to periplasm | pravastatin [extracellular space] ⇌ pravastatin [periplasm] | several | - | - | -
PYDAMtex: Pyridoxamine diffusion extracellular to periplasm | Pyridoxamine [extracellular space] ⇌ Pyridoxamine [periplasm] | several | - | - | -
PYDAMabcpp: Pyridoxamine transport via ECF transporter, periplasmatic | ATP [cytosol] + H2O [cytosol] + Pyridoxamine [periplasm] → ADP [cytosol] + H+ [cytosol] + phosphate [cytosol] + Pyridoxamine [cytosol] | several | - | - | -
PYDXNtex: Pyridoxine diffusion extracellular to periplasm | Pyridoxine [extracellular space] ⇌ Pyridoxine [periplasm] | several | - | - | -
PYDXNabcpp: Pyridoxine transport via ECF transporter, periplasmatic | ATP [cytosol] + H2O [cytosol] + Pyridoxine [periplasm] → ADP [cytosol] + H+ [cytosol] + phosphate [cytosol] + Pyridoxine [cytosol] | several | - | - | -
PYDXtex: Pyridoxal diffusion extracellular to periplasm | Pyridoxal [extracellular space] ⇌ Pyridoxal [periplasm] | several | - | - | -
PYDXabcpp: Pyridoxal transport via ECF transporter, periplasmatic | ATP [cytosol] + H2O [cytosol] + Pyridoxal [periplasm] → ADP [cytosol] + H+ [cytosol] + phosphate [cytosol] + Pyridoxal [cytosol] | several | - | - | -
Q8abcpp: Ubiquinone-8 uptake via ABC transporter, periplasmatic | ATP [cytosol] + H2O [cytosol] + Ubiquinone-8 [periplasm] → ADP [cytosol] + H+ [cytosol] + phosphate [cytosol] + Ubiquinone-8 [cytosol] | several | - | - | -
Q8tex: Ubiquinone-8 diffusion extracellular to periplasm | Ubiquinone-8 [extracellular space] ⇌ Ubiquinone-8 [periplasm] | several | - | - | -
R406_GLCtex: Lactam N-Glucuronide Of R406 diffusion extracellular to periplasm | Lactam N-Glucuronide Of R406 [extracellular space] ⇌ Lactam N-Glucuronide Of R406 [periplasm] | several | - | - | -
R406_GLCt2pp: Glucuronate transport in via proton symport Lactam N-Glucuronide Of R406, periplasmatic | H+ [periplasm] + Lactam N-Glucuronide Of R406 [periplasm] → H+ [cytosol] + Lactam N-Glucuronide Of R406 [cytosol] | several | - | - | -
R406tepp: beta-glucuronidase reaction product export R406, periplasmatic | R406 [cytosol] → R406 [periplasm] | several | - | - | -
R406tex: R406 diffusion extracellular to periplasm | R406 [extracellular space] ⇌ R406 [periplasm] | several | - | - | -
R529_GLCtex: Glucuronide R529 diffusion extracellular to periplasm | Glucuronide R529 [extracellular space] ⇌ Glucuronide R529 [periplasm] | several | - | - | -
R529_GLCt2pp: Glucuronate transport in via proton symport Glucuronide R529, periplasmatic | H+ [periplasm] + Glucuronide R529 [periplasm] → H+ [cytosol] + Glucuronide R529 [cytosol] | several | - | - | -
R529tepp: beta-glucuronidase reaction product export R529, periplasmatic | R529 [cytosol] → R529 [periplasm] | several | - | - | -
R529tex: R529 diffusion extracellular to periplasm | R529 [extracellular space] ⇌ R529 [periplasm] | several | - | - | -
R788tex: R788 (Fostamatinib) diffusion extracellular to periplasm | R788 (Fostamatinib) [extracellular space] ⇌ R788 (Fostamatinib) [periplasm] | several | - | - | -
REGFNB_GLCtex: regorafenib-N-?î?Ö-glucuronide diffusion extracellular to periplasm | regorafenib-N-ß-glucuronide [extracellular space] ⇌ regorafenib-N-ß-glucuronide [periplasm] | several | - | - | -
REGFNB_GLCt2pp: Glucuronate transport in via proton symport regorafenib-glucuronide, periplasmatic | H+ [periplasm] + regorafenib-N-ß-glucuronide [periplasm] → H+ [cytosol] + regorafenib-N-ß-glucuronide [cytosol] | several | - | - | -
REGFNBtepp: beta-glucuronidase reaction product export regorafenib, periplasmatic | Regorafenib [cytosol] → Regorafenib [periplasm] | several | - | - | -
REGFNBtex: Regorafenib diffusion extracellular to periplasm | Regorafenib [extracellular space] ⇌ Regorafenib [periplasm] | several | - | - | -
REP_GLCtex: Repaglinide Acyl-Beta-D-Glucuronide diffusion extracellular to periplasm | Repaglinide Acyl-Beta-D-Glucuronide [extracellular space] ⇌ Repaglinide Acyl-Beta-D-Glucuronide [periplasm] | several | - | - | -
REP_GLCt2pp: Glucuronate transport in via proton symport Repaglinide Acyl-Beta-D-Glucuronide, periplasmatic | H+ [periplasm] + Repaglinide Acyl-Beta-D-Glucuronide [periplasm] → H+ [cytosol] + Repaglinide Acyl-Beta-D-Glucuronide [cytosol] | several | - | - | -
REPtepp: beta-glucuronidase reaction product export Repaglinide, periplasmatic | Repaglinide [cytosol] → Repaglinide [periplasm] | several | - | - | -
REPtex: Repaglinide diffusion extracellular to periplasm | Repaglinide [extracellular space] ⇌ Repaglinide [periplasm] | several | - | - | -
RIBFLVtex: Riboflavin diffusion extracellular to periplasm | Riboflavin [extracellular space] ⇌ Riboflavin [periplasm] | several | - | - | -
RIBFLVt2rpp: riboflavin transport in via proton symport reversible, periplasmatic | H+ [periplasm] + Riboflavin [periplasm] ⇌ H+ [cytosol] + Riboflavin [cytosol] | several | - | - | -
RIB_Dtex: D-ribose diffusion extracellular to periplasm | D-ribose [extracellular space] ⇌ D-ribose [periplasm] | several | - | - | -
RIBabcpp: D-ribose transport via ABC system, periplasmatic | ATP [cytosol] + H2O [cytosol] + D-ribose [periplasm] → ADP [cytosol] + H+ [cytosol] + phosphate [cytosol] + D-ribose [cytosol] | several | 3.6.3.17 | - | -
RIBABCtepp: D-ribose transport out via ABC system, periplasmatic | ATP [cytosol] + H2O [cytosol] + D-ribose [cytosol] → ADP [cytosol] + H+ [cytosol] + phosphate [cytosol] + D-ribose [periplasm] | several | - | - | -
RPN_104557_CB_GLCtex: SKF 104557 Carbamyl Glucuronide diffusion extracellular to periplasm | SKF 104557 Carbamyl Glucuronide [extracellular space] ⇌ SKF 104557 Carbamyl Glucuronide [periplasm] | several | - | - | -
RPN_104557_CB_GLCt2pp: Glucuronate transport in via proton symport SKF 104557 Carbamyl Glucuronide, periplasmatic | H+ [periplasm] + SKF 104557 Carbamyl Glucuronide [periplasm] → H+ [cytosol] + SKF 104557 Carbamyl Glucuronide [cytosol] | several | - | - | -
RPN_104557tepp: beta-glucuronidase reaction product export SKF 104557  (N-Despropyl Ropinirole), periplasmatic | SKF 104557 (N-Despropyl Ropinirole) [cytosol] → SKF 104557 (N-Despropyl Ropinirole) [periplasm] | several | - | - | -
RPN_104557tex: SKF 104557  (N-Despropyl Ropinirole) diffusion extracellular to periplasm | SKF 104557 (N-Despropyl Ropinirole) [extracellular space] ⇌ SKF 104557 (N-Despropyl Ropinirole) [periplasm] | several | - | - | -
RPN_96990_GLCtex: SKF 96990 Glucuronide diffusion extracellular to periplasm | SKF 96990 Glucuronide [extracellular space] ⇌ SKF 96990 Glucuronide [periplasm] | several | - | - | -
RPN_96990_GLCt2pp: Glucuronate transport in via proton symport SKF 96990 Glucuronide, periplasmatic | H+ [periplasm] + SKF 96990 Glucuronide [periplasm] → H+ [cytosol] + SKF 96990 Glucuronide [cytosol] | several | - | - | -
RPN_96990tepp: beta-glucuronidase reaction product export SKF 96990, periplasmatic | SKF 96990 [cytosol] → SKF 96990 [periplasm] | several | - | - | -
RPN_96990tex: SKF 96990 diffusion extracellular to periplasm | SKF 96990 [extracellular space] ⇌ SKF 96990 [periplasm] | several | - | - | -
RPN_OH_GLCtex: SKF 89124 Glucuronide diffusion extracellular to periplasm | SKF 89124 Glucuronide [extracellular space] ⇌ SKF 89124 Glucuronide [periplasm] | several | - | - | -
RPN_OH_GLCt2pp: Glucuronate transport in via proton symport SKF 89124 Glucuronide, periplasmatic | H+ [periplasm] + SKF 89124 Glucuronide [periplasm] → H+ [cytosol] + SKF 89124 Glucuronide [cytosol] | several | - | - | -
RPN_OHtepp: beta-glucuronidase reaction product export Hydroxy Ropinirole, periplasmatic | Hydroxy Ropinirole [cytosol] → Hydroxy Ropinirole [periplasm] | several | - | - | -
RPN_OHtex: Hydroxy Ropinirole diffusion extracellular to periplasm | Hydroxy Ropinirole [extracellular space] ⇌ Hydroxy Ropinirole [periplasm] | several | - | - | -
RSVGLUCtex: rosuvastatin-glucuronide diffusion extracellular to periplasm | rosuvastatin-glucuronide [extracellular space] ⇌ rosuvastatin-glucuronide [periplasm] | several | - | - | -
RSVGLUCt2pp: Glucuronate transport in via proton symport rosuvastatin-glucuronide, periplasmatic | H+ [periplasm] + rosuvastatin-glucuronide [periplasm] → H+ [cytosol] + rosuvastatin-glucuronide [cytosol] | several | - | - | -
RSVtepp: beta-glucuronidase reaction product export rosuvastatin, periplasmatic | rosuvastatin [cytosol] → rosuvastatin [periplasm] | several | - | - | -
RSVtex: rosuvastatin diffusion extracellular to periplasm | rosuvastatin [extracellular space] ⇌ rosuvastatin [periplasm] | several | - | - | -
R_6OH_WARF_GLCtex: R-6-Hydroxywarfarin Glucuronate diffusion extracellular to periplasm | R-6-Hydroxywarfarin Glucuronate [extracellular space] ⇌ R-6-Hydroxywarfarin Glucuronate [periplasm] | several | - | - | -
R_6OH_WARF_GLCt2pp: Glucuronate transport in via proton symport R-6-Hydroxywarfarin Glucuronate, periplasmatic | R-6-Hydroxywarfarin Glucuronate [periplasm] + H+ [periplasm] → R-6-Hydroxywarfarin Glucuronate [cytosol] + H+ [cytosol] | several | - | - | -
R_6OH_WARFtepp: beta-glucuronidase reaction product export R-6-Hydroxywarfarin, periplasmatic | R-6-Hydroxywarfarin [cytosol] → R-6-Hydroxywarfarin [periplasm] | several | - | - | -
R_6OH_WARFtex: R-6-Hydroxywarfarin diffusion extracellular to periplasm | R-6-Hydroxywarfarin [extracellular space] ⇌ R-6-Hydroxywarfarin [periplasm] | several | - | - | -
R_7OH_WARF_GLCtex: R-7-Hydroxy Warfarin Glucuronate diffusion extracellular to periplasm | R-7-Hydroxy Warfarin Glucuronate [extracellular space] ⇌ R-7-Hydroxy Warfarin Glucuronate [periplasm] | several | - | - | -
R_7OH_WARF_GLCt2pp: Glucuronate transport in via proton symport R-7-Hydroxy Warfarin Glucuronate, periplasmatic | R-7-Hydroxy Warfarin Glucuronate [periplasm] + H+ [periplasm] → R-7-Hydroxy Warfarin Glucuronate [cytosol] + H+ [cytosol] | several | - | - | -
R_7OH_WARFtepp: beta-glucuronidase reaction product export R-7-Hydroxywarfarin, periplasmatic | R-7-Hydroxywarfarin [cytosol] → R-7-Hydroxywarfarin [periplasm] | several | - | - | -
R_7OH_WARFtex: R-7-Hydroxywarfarin diffusion extracellular to periplasm | R-7-Hydroxywarfarin [extracellular space] ⇌ R-7-Hydroxywarfarin [periplasm] | several | - | - | -
R_8OH_WARF_GLCtex: R-8-Hydroxywarfarin Glucuronate diffusion extracellular to periplasm | R-8-Hydroxywarfarin Glucuronate [extracellular space] ⇌ R-8-Hydroxywarfarin Glucuronate [periplasm] | several | - | - | -
R_8OH_WARF_GLCt2pp: Glucuronate transport in via proton symport R-8-Hydroxywarfarin Glucuronate, periplasmatic | R-8-Hydroxywarfarin Glucuronate [periplasm] + H+ [periplasm] → R-8-Hydroxywarfarin Glucuronate [cytosol] + H+ [cytosol] | several | - | - | -
R_8OH_WARFtepp: beta-glucuronidase reaction product export R-8-Hydroxywarfarin, periplasmatic | R-8-Hydroxywarfarin [cytosol] → R-8-Hydroxywarfarin [periplasm] | several | - | - | -
R_8OH_WARFtex: R-8-Hydroxywarfarin diffusion extracellular to periplasm | R-8-Hydroxywarfarin [extracellular space] ⇌ R-8-Hydroxywarfarin [periplasm] | several | - | - | -
SALCNtex: Salicin diffusion extracellular to periplasm | Salicin [extracellular space] ⇌ Salicin [periplasm] | several | - | - | -
SALCptspp: salicin transport via PEP:Pyr PTS, periplasmatic | Phosphoenolpyruvate [cytosol] + Salicin [periplasm] → Pyruvate [cytosol] + Salicin 6-phosphate [cytosol] | several | - | - | -
SBT_Dtex: D-glucitol diffusion extracellular to periplasm | D-glucitol [extracellular space] ⇌ D-glucitol [periplasm] | several | - | - | -
SBTptspp: D sorbitol transport via PEPPyr PTS, periplasmatic | Phosphoenolpyruvate [cytosol] + D-glucitol [periplasm] → Pyruvate [cytosol] + D-Sorbitol 6-phosphate [cytosol] | several | - | - | -
SB_611855tepp: beta-glucuronidase reaction product export Sb-611855 (Intermediate Of M3), periplasmatic | Sb-611855 (Intermediate Of M3) [cytosol] → Sb-611855 (Intermediate Of M3) [periplasm] | several | - | - | -
SB_611855tex: Sb-611855 (Intermediate Of M3) diffusion extracellular to periplasm | Sb-611855 (Intermediate Of M3) [extracellular space] ⇌ Sb-611855 (Intermediate Of M3) [periplasm] | several | - | - | -
SB_Ytepp: beta-glucuronidase reaction product export Sb_Y (Intermediate Of M4), periplasmatic | Sb_Y (Intermediate Of M4) [cytosol] → Sb_Y (Intermediate Of M4) [periplasm] | several | - | - | -
SB_Ytex: Sb_Y (Intermediate Of M4) diffusion extracellular to periplasm | Sb_Y (Intermediate Of M4) [extracellular space] ⇌ Sb_Y (Intermediate Of M4) [periplasm] | several | - | - | -
SCH_488128tex: SCH 488128 diffusion extracellular to periplasm | SCH 488128 [extracellular space] ⇌ SCH 488128 [periplasm] | several | - | - | -
SCH_488128t2pp: Glucuronate transport in via proton symport SCH 488128, periplasmatic | H+ [periplasm] + SCH 488128 [periplasm] → H+ [cytosol] + SCH 488128 [cytosol] | several | - | - | -